AGORA2 Desulfovibrio desulfuricans subsp desulfuricans str ATCC 27774: Heme synthesis
Organism: Desulfovibrio desulfuricans subsp desulfuricans str ATCC 27774
6 reactions and 4 genes.

- Fe2+ + Protoporphyrin -> 2 proton + Protoheme in the cytosol. Ferrochelatase, Cytosol, no gene assigned.
- L-Glutamate 1-semialdehyde <-> 5-Amino-4-oxopentanoate in the cytosol. glutamate-1-semialdehyde aminotransferase (EC 5.4.3.8), encoded by DDES_RS10630.
- 2 5-Amino-4-oxopentanoate -> 2 Water + proton + Porphobilinogen in the cytosol. Porphobilinogen Synthase (EC 4.2.1.24), encoded by DDES_RS01505.
- Water + 4 Porphobilinogen -> Hydroxymethylbilane + 4 Ammonium in the cytosol. Hydroxymethylbilane Synthase (EC 2.5.1.61, 4.3.1.8), encoded by DDES_RS06775.
- Hydroxymethylbilane -> Water + Uroporphyrinogen III in the cytosol. Uroporphyrinogen-Iii Synthase (EC 4.2.1.75), encoded by DDES_RS11610.
- 4 proton + Uroporphyrinogen III -> 4 Carbon dioxide + Coproporphyrinogen III in the cytosol. Uroporphyrinogen Decarboxylase (Uroporphyrinogen Iii) (EC 4.1.1.37), no gene assigned.